LWP-GS in an organism or community that the file does not name
Subsystem of SRR22360834_bin.7 (ParkinsonLab/Chicken_microbiome), a genome-scale metabolic model of an organism or community that the file does not name. It holds 3 reactions and 2 genes.

1. Formate:tetrahydrofolate ligase (ADP-forming) (rxn00690_c0), EC 6.3.4.3
   ATP + Formate + Tetrahydrofolate → ADP + Phosphate + 10-Formyltetrahydrofolate  (cytosol)
   Genes: k141_81884_2652_3923

2. 5,10-Methenyltetrahydrofolate 5-hydrolase(decyclizing) (rxn01211_c0), EC 3.5.4.9
   H2O + 5-10-Methenyltetrahydrofolate ⇌ H+ + 10-Formyltetrahydrofolate  (cytosol)
   Genes: k141_15482_1474_2310

3. 5,10-methylenetetrahydrofolate:NADP+ oxidoreductase (rxn00907_c0), EC 1.5.1.5
   NADP + 5-10-Methylenetetrahydrofolate ⇌ NADPH + 5-10-Methenyltetrahydrofolate  (cytosol)
   Genes: k141_15482_1474_2310

Genes: k141_81884_2652_3923, k141_15482_1474_2310